Aminoacyl-tRNA biosynthesis - Halomonas sp. KO116
KEGG pathway hak00970
Organism: Halomonas sp. KO116 (Prokaryotes > Bacteria > other Gammaproteobacteria > Halomonas)
Projected from a reference pathway through KEGG orthologs, so not all of it need apply to this organism.
Class: Genetic Information Processing > Translation

## Reactions
* L-Tyrosine => L-Tyrosyl-tRNA(Tyr). ATP + L-Tyrosine + tRNA(Tyr) <=> AMP + Diphosphate + L-Tyrosyl-tRNA(Tyr) (R02918, EC 6.1.1.1). Catalysed by tyrosyl-tRNA synthetase: KO116_03974.
* L-Alanine => L-Alanyl-tRNA. ATP + L-Alanine + tRNA(Ala) <=> AMP + Diphosphate + L-Alanyl-tRNA (R03038, EC 6.1.1.7). Catalysed by alanyl-tRNA synthetase: KO116_03578.
* L-Arginine => L-Arginyl-tRNA(Arg). ATP + L-Arginine + tRNA(Arg) <=> AMP + Diphosphate + L-Arginyl-tRNA(Arg) (R03646, EC 6.1.1.19). Catalysed by arginyl-tRNA synthetase: KO116_01056.
* L-Asparaginyl-tRNA(Asn) => L-Aspartyl-tRNA(Asn). L-Asparaginyl-tRNA(Asn) + L-Glutamate + Orthophosphate + ADP <=> L-Aspartyl-tRNA(Asn) + L-Glutamine + ATP + H2O (R04212, EC 6.3.5.6). Catalysed by aspartyl-tRNA(Asn)/glutamyl-tRNA(Gln) amidotransferase subunit A: KO116_00618, KO116_02494, KO116_02713, KO116_03152; aspartyl-tRNA(Asn)/glutamyl-tRNA(Gln) amidotransferase subunit B: KO116_02714; aspartyl-tRNA(Asn)/glutamyl-tRNA(Gln) amidotransferase subunit C: KO116_02712.
* L-Cysteine => L-Cysteinyl-tRNA(Cys). ATP + L-Cysteine + tRNA(Cys) <=> AMP + Diphosphate + L-Cysteinyl-tRNA(Cys) (R03650, EC 6.1.1.16). Catalysed by cysteinyl-tRNA synthetase: KO116_02101.
* L-Glutamine => Glutaminyl-tRNA. ATP + L-Glutamine + tRNA(Gln) <=> AMP + Diphosphate + Glutaminyl-tRNA (R03652, EC 6.1.1.18). Catalysed by glutaminyl-tRNA synthetase: KO116_02100.
* Glutaminyl-tRNA => L-Glutamyl-tRNA(Gln). Glutaminyl-tRNA + L-Glutamate + Orthophosphate + ADP <=> L-Glutamyl-tRNA(Gln) + L-Glutamine + ATP + H2O (R03905, EC 6.3.5.7). Catalysed by aspartyl-tRNA(Asn)/glutamyl-tRNA(Gln) amidotransferase subunit A: KO116_00618, KO116_02494, KO116_02713, KO116_03152; aspartyl-tRNA(Asn)/glutamyl-tRNA(Gln) amidotransferase subunit B: KO116_02714; aspartyl-tRNA(Asn)/glutamyl-tRNA(Gln) amidotransferase subunit C: KO116_02712.
* Glycine => Glycyl-tRNA(Gly). ATP + Glycine + tRNA(Gly) <=> AMP + Diphosphate + Glycyl-tRNA(Gly) (R03654, EC 6.1.1.14). Catalysed by glycyl-tRNA synthetase alpha chain: KO116_04293; glycyl-tRNA synthetase beta chain: KO116_04294.
* L-Histidine => L-Histidyl-tRNA(His). ATP + L-Histidine + tRNA(His) <=> AMP + Diphosphate + L-Histidyl-tRNA(His) (R03655, EC 6.1.1.21). Catalysed by histidyl-tRNA synthetase: KO116_03689.
* L-Isoleucine => L-Isoleucyl-tRNA(Ile). ATP + L-Isoleucine + tRNA(Ile) <=> AMP + Diphosphate + L-Isoleucyl-tRNA(Ile) (R03656, EC 6.1.1.5). Catalysed by isoleucyl-tRNA synthetase: KO116_00900.
* L-Leucine => L-Leucyl-tRNA. ATP + L-Leucine + tRNA(Leu) <=> AMP + Diphosphate + L-Leucyl-tRNA (R03657, EC 6.1.1.4). Catalysed by leucyl-tRNA synthetase: KO116_01942.
* L-Lysine => L-Lysyl-tRNA. ATP + L-Lysine + tRNA(Lys) <=> AMP + Diphosphate + L-Lysyl-tRNA (R03658, EC 6.1.1.6). Catalysed by lysyl-tRNA synthetase, class II: KO116_03826.
* L-Methionine => L-Methionyl-tRNA. ATP + L-Methionine + tRNA(Met) <=> AMP + Diphosphate + L-Methionyl-tRNA (R03659, EC 6.1.1.10). Catalysed by methionyl-tRNA synthetase: KO116_02390.
* L-Methionyl-tRNA + 10-Formyltetrahydrofolate <=> Tetrahydrofolate + N-Formylmethionyl-tRNA (R03940, EC 2.1.2.9). Catalysed by methionyl-tRNA formyltransferase: KO116_03702.
* L-Phenylalanine => L-Phenylalanyl-tRNA(Phe). ATP + L-Phenylalanine + tRNA(Phe) <=> AMP + Diphosphate + L-Phenylalanyl-tRNA(Phe) (R03660, EC 6.1.1.20). Catalysed by phenylalanyl-tRNA synthetase alpha chain: KO116_01489, KO116_02085; phenylalanyl-tRNA synthetase beta chain: KO116_02086.
* L-Proline => L-Prolyl-tRNA(Pro). ATP + L-Proline + tRNA(Pro) <=> AMP + Diphosphate + L-Prolyl-tRNA(Pro) (R03661, EC 6.1.1.15). Catalysed by prolyl-tRNA synthetase: KO116_02496.
* L-Serine => L-Seryl-tRNA(Ser). ATP + L-Serine + tRNA(Ser) <=> AMP + Diphosphate + L-Seryl-tRNA(Ser) (R03662, EC 6.1.1.11). Catalysed by seryl-tRNA synthetase: KO116_02857.
* L-Threonine => L-Threonyl-tRNA(Thr). ATP + L-Threonine + tRNA(Thr) <=> AMP + Diphosphate + L-Threonyl-tRNA(Thr) (R03663, EC 6.1.1.3). Catalysed by threonyl-tRNA synthetase: KO116_02081.
* L-Tryptophan => L-Tryptophanyl-tRNA(Trp). ATP + L-Tryptophan + tRNA(Trp) <=> AMP + Diphosphate + L-Tryptophanyl-tRNA(Trp) (R03664, EC 6.1.1.2). Catalysed by tryptophanyl-tRNA synthetase: KO116_00912.
* L-Valine => L-Valyl-tRNA(Val). ATP + L-Valine + tRNA(Val) <=> AMP + Diphosphate + L-Valyl-tRNA(Val) (R03665, EC 6.1.1.9). Catalysed by valyl-tRNA synthetase: KO116_03752.
* L-Aspartate => L-Aspartyl-tRNA(Asp). tRNA(Asp) + L-Aspartate + ATP <=> L-Aspartyl-tRNA(Asp) + Diphosphate + AMP (R05577, EC 6.1.1.12). Catalysed by aspartyl-tRNA synthetase: KO116_02266.
* L-Glutamate => L-Glutamyl-tRNA(Glu). tRNA(Glu) + L-Glutamate + ATP <=> L-Glutamyl-tRNA(Glu) + Diphosphate + AMP (R05578, EC 6.1.1.17). Catalysed by glutamyl-tRNA synthetase: KO116_03172.
* L-Serine => L-Seryl-tRNA(Sec). ATP + L-Serine + tRNA(Sec) <=> AMP + Diphosphate + L-Seryl-tRNA(Sec) (R08218, EC 6.1.1.11). Catalysed by seryl-tRNA synthetase: KO116_02857.

## Other genes on the map
* KO116_RNA0011: tRNA-Asp [K14221]
* KO116_RNA0012: tRNA-Asp [K14221]
